Pathway: Quorum sensing - Prochlorococcus marinus NATL2A
KEGG pathway pmn02024
Organism: Prochlorococcus marinus NATL2A (Prokaryotes > Bacteria > Cyanobacteriota > Prochlorococcus)
Genes are placed on KEGG's reference pathway by orthology. The organism may not use every step.
Class: Cellular Processes > Cellular community - prokaryotes

[Genes]
PMN2A_1149: anthranilate synthase, component I [K01657; EC 4.1.3.27]
PMN2A_1307: 3-deoxy-D-arabinoheptulosonate-7-phosphate synthase [K01626; EC 2.5.1.54]
PMN2A_1737: long-chain acyl-CoA synthetase [K01897; EC 6.2.1.3]
PMN2A_0831: diaminohydroxyphosphoribosylaminopyrimidine deaminase / 5-amino-6-(5-phosphoribosylamino)uracil reductase [K11752; EC 3.5.4.26, 1.1.1.193]
PMN2A_0704: ABC-type oligopeptide transport system periplasmic component [K02035]
PMN2A_0705: ABC-type oligopeptide transport system permease [K02033]
PMN2A_1755: putative ABC transporter, oligopeptides [K02034]
PMN2A_1559: ATPase [K02031]
PMN2A_0805: preprotein translocase subunit YidC [K03217]
PMN2A_1573: protein translocase subunit secE/sec61 gamma [K03073]
PMN2A_0967: Preprotein translocase SecG subunit [K03075]
PMN2A_1111: protein translocase subunit secY/sec61 alpha [K03076]
PMN2A_1220: protein translocase subunit secA [K03070; EC 7.4.2.8]
PMN2A_1337: signal recognition particle-docking protein FtsY [K03110]
PMN2A_0853: signal recognition particle subunit FFH/SRP54 (srp54) [K03106; EC 3.6.5.4]
